1891207.3 (emmamglass/ProbioticsAndWomensHealth): Starch and sucrose metabolism
Organism: Thaumasiovibrio subtropicus
14 reactions and 25 genes.
The model file names no subsystems; reactions are grouped by the subsystem or pathway that their identifiers have in BiGG, VMH, KEGG or MetaCyc, so a group may be only a fragment of its pathway.
Identifiers like pgb:H744_1c0202 are KEGG genes, often of other species, which seem to stand in for this genome's matching genes.

reaction | equation | compartment | EC | gene rule | PMID
rxn06403_c: D-Glucoside glucohydrolase | D-Glucoside + H2O <-> ROH + D-Glucose | cytosol | 3.2.1.21 | pgb:H744_1c0202 or mfol:DXT68_14260 or ssan:NX02_28705 or pgb:H744_1c0192 or noa:BKM31_32915 or now:GBF35_11770 or pgb:H744_1c0205 | -
rxn33580_c: Cellobiose Glucohydrolase | CELB + H2O <-> 2 beta-D-Glucose | cytosol | 3.2.1.21 | pgb:H744_1c0202 or mfol:DXT68_14260 or ssan:NX02_28705 or pgb:H744_1c0192 or noa:BKM31_32915 or now:GBF35_11770 or pgb:H744_1c0205 | -
rxn15098_c: Cellobiose:Phosphate Alpha-D-Glucosyltransferase | Glucose-1-phosphate + beta-D-Glucose -> beta-Cellobiose + Phosphate | cytosol | 2.4.1.20 | plen:EIM92_18260 | -
rxn38824_c: UDP glucuronic epimerase | UDPglucuronate <-> UDPgalacturonate | cytosol | 5.1.3.6 | vaf:D1115_13985 or deo:CAY53_10930 | -
rxn32595_c: maltose glucohydrolase | Maltose + H2O <-> 2 ALPHA-D-GLUCOSE | cytosol | 3.2.1.20 | ptu:PTUN_b0539 | -
rxn28256_c: R06088 | H2O + Sucrose <-> FRUCTOSE + ALPHA-D-GLUCOSE | cytosol | 3.2.1.20, 3.2.1.26, 3.2.1.48 | ptu:PTUN_b0539 | -
rxn38344_c: Hexokinase | ATP + FRUCTOSE <-> ADP + H+ + 6-O-phosphonato-beta-D-fructofuranose | cytosol | 2.7.1.1, 2.7.1.4 | ppr:PBPRB1155 | -
rxn01967_c: beta-D-Glucose 1-phosphate 1,6-phosphomutase | beta-D-Glucose 1-phosphate <-> beta-D-Glucose 6-phosphate | cytosol | 5.4.2.6 | ptn:PTRA_a2634 or rti:DC20_10915 or hyh:D3Y59_03925 or cbei:LF65_01915 | -
rxn15449_c: Protein-N(pai)-phosphohistidine:sugar N(pai)-phosphotransferase | Maltose + Protein N-pros-phosphohistidine <-> maltose-6-phosphate + Protein histidine | cytosol | 2.7.1.69 | vta:A2460 or vsc:VSVS12_00928 | -
rxn15604_c: R06212 | Sucrose + Protein N-pros-phosphohistidine <-> 6-Phosphosucrose + Protein histidine | cytosol | 2.7.1.69 | vej:VEJY3_01750 | -
rxn31919_c: Sucrose-Phosphatase | H2O + 6-Phosphosucrose -> Phosphate + Sucrose | cytosol | 3.1.3.24 | nwr:E3U44_09995 | -
rxn11965_c: rxn11965 | TRHL + Protein N-pros-phosphohistidine <-> Trehalose 6-phosphate + Protein histidine | cytosol | 2.7.1.69 | vsc:VSVS12_00928 | -
rxn31426_c: 1,4-alpha-D-Glucan:orthophosphate alpha-D-glucosyltransferase | Amylose + Glucose-1-phosphate <-> Starch + Phosphate | cytosol | 2.4.1.1 | gym:GYMC10_0346 or vro:BSZ04_02515 or vfl:AL536_14140 or let:O77CONTIG1_04657 | -
rxn00702_c: Ctp:Alpha-D-Glucose-1-Phosphate Cytidylyltransferase | CTP + Glucose-1-phosphate <-> CDP-glucose + PPi | cytosol | 2.7.7.33 | spsw:Sps_03724 | -